L-aspartate biosynthesis in Serinicoccus marinus
Subsystem of Serinicoccus-marinus (paromita98/RECONSTRUCTION-OF-GENOME-SCALE-METABOLIC-MODEL), a genome-scale metabolic model of Serinicoccus marinus. It holds 7 reactions and 2 genes.

1. L-Aspartate:2-oxoglutarate aminotransferase (rxn00260_c0), EC 2.6.1.1
   2-Oxoglutarate + L-Aspartate <-> L-Glutamate + Oxaloacetate  (cytosol)
   Genes: NZ_CP043808_1_2527599_2528771

2. L-Phenylalanine:2-oxoglutarate aminotransferase (rxn00493_c0), EC 2.6.1.1, 2.6.1.57, 2.6.1.27
   2-Oxoglutarate + L-Phenylalanine <-> L-Glutamate + Phenylpyruvate  (cytosol)
   Genes: NZ_CP043808_1_2527599_2528771

3. L-Tyrosine:2-oxoglutarate aminotransferase (rxn00527_c0), EC 2.6.1.1
   2-Oxoglutarate + L-Tyrosine <-> L-Glutamate + p-hydroxyphenylpyruvate  (cytosol)
   Genes: NZ_CP043808_1_2527599_2528771

4. L-Cysteine:2-oxoglutarate aminotransferase (rxn00647_c0), EC 2.6.1.1
   2-Oxoglutarate + L-Cysteine <-> L-Glutamate + Mercaptopyruvate  (cytosol)
   Genes: NZ_CP043808_1_2527599_2528771

5. L-Cysteate:2-oxoglutarate aminotransferase (rxn01757_c0), EC 2.6.1.1
   2-Oxoglutarate + L-Cysteate <-> L-Glutamate + 3-Sulfopyruvate  (cytosol)
   Genes: NZ_CP043808_1_2527599_2528771

6. 3-Sulfino-L-alanine:2-oxoglutarate aminotransferase (rxn01906_c0), EC 2.6.1.1
   2-Oxoglutarate + 3-Sulfinoalanine <-> L-Glutamate + 3-Sulfinopyruvate  (cytosol)
   Genes: NZ_CP043808_1_2527599_2528771

7. L-erythro-4-Hydroxyglutamate:2-oxoglutarate aminotransferase (rxn15507_c0), EC 2.6.1.1
   2-Oxoglutarate + (2S,4R)-2-amino-4-hydroxypentanedioate <-> L-Glutamate + (2R)-2-hydroxy-4-oxopentanedioate  (cytosol)
   Genes: NZ_CP043808_1_1246767_1247471 or NZ_CP043808_1_2527599_2528771

Genes: NZ_CP043808_1_2527599_2528771, NZ_CP043808_1_1246767_1247471